Path2Models BMID000000142641: Tetracycline biosynthesis
Organism: Bifidobacterium longum subsp. infantis (strain ATCC 15697 / DSM 20088 / JCM 1222 / NCTC 11817 / S12)
1 reaction and 1 gene.
The model assigns no subsystems; reactions are grouped by the KEGG pathway of their KEGG reaction, so a group may be only a fragment of its pathway. Arrows are two-way because the pipeline did not curate directions.

- H(+) + malonyl-CoA(5-) + ADP + phosphate <=> acetyl-CoA(4-) + ATP + bicarbonate in the intracellular. Acetyl-CoA:carbon-dioxide ligase (ADP-forming) (EC 6.4.1.2), encoded by BLIJ_2359.